One subsystem of Phyllobacterium_sp_MAG_01_testmultiplegenomes (TheMEMOLab/SalmonMicrobialGenomeAtlas_SMGA), a genome-scale metabolic model of an organism or community that the file does not name: 9 reactions and 25 genes.

1. 3-dehydroquinate synthase, EC 4.2.3.4
   2-Dehydro-3-deoxy-D-arabino-heptonate 7-phosphate -> 3-Dehydroquinate + phosphate  (cytosol)
   Genes: Phyllobacterium_sp._MAG_01__testmultiplegenomes.RAST.CDS.3101

2. 3-dehydroquinate dehydratase, irreversible, EC 4.2.1.10
   3-Dehydroquinate -> 3-Dehydroshikimate + H2O  (cytosol)
   Genes: Phyllobacterium_sp._MAG_01__testmultiplegenomes.RAST.CDS.2135 or Phyllobacterium_sp._MAG_01__testmultiplegenomes.RAST.CDS.2226

3. shikimate dehydrogenase, EC 1.1.1.25, 1.1.1.282
   3-Dehydroshikimate + H+ + NADPH <-> NADP+ + Shikimate  (cytosol)
   Genes: Phyllobacterium_sp._MAG_01__testmultiplegenomes.RAST.CDS.4027 or Phyllobacterium_sp._MAG_01__testmultiplegenomes.RAST.CDS.2136

4. shikimate kinase, EC 2.7.1.71
   ATP + Shikimate -> ADP + H+ + Shikimate 5-phosphate  (cytosol)
   Genes: Phyllobacterium_sp._MAG_01__testmultiplegenomes.RAST.CDS.3100

5. 3-phosphoshikimate 1-carboxyvinyltransferase, EC 2.5.1.19
   Phosphoenolpyruvate + Shikimate 5-phosphate <-> 5-O-(1-Carboxyvinyl)-3-phosphoshikimate + phosphate  (cytosol)
   Genes: Phyllobacterium_sp._MAG_01__testmultiplegenomes.RAST.CDS.477

6. L-Phenylalanine,tetrahydrobiopterin:oxygen oxidoreductase
   O2 + L-phenylalanine + 5,6,7,8-tetrahydrobiopterin -> 6,7-dihydrobiopterin + H2O + L-tyrosine  (cytosol)
   Genes: Phyllobacterium_sp._MAG_01__testmultiplegenomes.RAST.CDS.3580 or Phyllobacterium_sp._MAG_01__testmultiplegenomes.RAST.CDS.82

7. Phenylalanine Transaminase, EC 2.6.1.1, 2.6.1.5, 2.6.1.57
   2-Oxoglutarate + L-phenylalanine <-> L-glutamate + keto-phenylpyruvate  (cytosol)
   Genes: (Phyllobacterium_sp._MAG_01__testmultiplegenomes.RAST.CDS.476 and Phyllobacterium_sp._MAG_01__testmultiplegenomes.RAST.CDS.476) or (Phyllobacterium_sp._MAG_01__testmultiplegenomes.RAST.CDS.2379 or Phyllobacterium_sp._MAG_01__testmultiplegenomes.RAST.CDS.3213 or Phyllobacterium_sp._MAG_01__testmultiplegenomes.RAST.CDS.358 or Phyllobacterium_sp._MAG_01__testmultiplegenomes.RAST.CDS.3242 or Phyllobacterium_sp._MAG_01__testmultiplegenomes.RAST.CDS.3836 or Phyllobacterium_sp._MAG_01__testmultiplegenomes.RAST.CDS.2901 or Phyllobacterium_sp._MAG_01__testmultiplegenomes.RAST.CDS.4192 or Phyllobacterium_sp._MAG_01__testmultiplegenomes.RAST.CDS.3723 or Phyllobacterium_sp._MAG_01__testmultiplegenomes.RAST.CDS.3945 or Phyllobacterium_sp._MAG_01__testmultiplegenomes.RAST.CDS.451 or Phyllobacterium_sp._MAG_01__testmultiplegenomes.RAST.CDS.1314 or Phyllobacterium_sp._MAG_01__testmultiplegenomes.RAST.CDS.3946)

8. Phenylpyruvate:Oxygen Oxidoreductase (Hydroxylating, Decarboxylating), EC 1.13.11.27
   O2 + keto-phenylpyruvate -> 2-Hydroxyphenylacetate + CO2  (cytosol)
   Genes: Phyllobacterium_sp._MAG_01__testmultiplegenomes.RAST.CDS.3853 or Phyllobacterium_sp._MAG_01__testmultiplegenomes.RAST.CDS.410 or Phyllobacterium_sp._MAG_01__testmultiplegenomes.RAST.CDS.2133

9. L-Phenylalanine, Tetrahydrobiopterin:Oxygen Oxidoreductase (4-Hydroxylating)
   O2 + L-phenylalanine + 5,6,7,8-tetrahydrobiopterin -> 4a-hydroxytetrahydrobiopterin + L-tyrosine  (cytosol)
   Genes: Phyllobacterium_sp._MAG_01__testmultiplegenomes.RAST.CDS.82 or Phyllobacterium_sp._MAG_01__testmultiplegenomes.RAST.CDS.3580

Genes: Phyllobacterium_sp._MAG_01__testmultiplegenomes.RAST.CDS.3101, Phyllobacterium_sp._MAG_01__testmultiplegenomes.RAST.CDS.2135, Phyllobacterium_sp._MAG_01__testmultiplegenomes.RAST.CDS.2226, Phyllobacterium_sp._MAG_01__testmultiplegenomes.RAST.CDS.3580, Phyllobacterium_sp._MAG_01__testmultiplegenomes.RAST.CDS.82, Phyllobacterium_sp._MAG_01__testmultiplegenomes.RAST.CDS.476, Phyllobacterium_sp._MAG_01__testmultiplegenomes.RAST.CDS.2379, Phyllobacterium_sp._MAG_01__testmultiplegenomes.RAST.CDS.3213, Phyllobacterium_sp._MAG_01__testmultiplegenomes.RAST.CDS.358, Phyllobacterium_sp._MAG_01__testmultiplegenomes.RAST.CDS.3242, Phyllobacterium_sp._MAG_01__testmultiplegenomes.RAST.CDS.3836, Phyllobacterium_sp._MAG_01__testmultiplegenomes.RAST.CDS.2901, Phyllobacterium_sp._MAG_01__testmultiplegenomes.RAST.CDS.4192, Phyllobacterium_sp._MAG_01__testmultiplegenomes.RAST.CDS.3723, Phyllobacterium_sp._MAG_01__testmultiplegenomes.RAST.CDS.3945, Phyllobacterium_sp._MAG_01__testmultiplegenomes.RAST.CDS.451, Phyllobacterium_sp._MAG_01__testmultiplegenomes.RAST.CDS.1314, Phyllobacterium_sp._MAG_01__testmultiplegenomes.RAST.CDS.3946, Phyllobacterium_sp._MAG_01__testmultiplegenomes.RAST.CDS.3853, Phyllobacterium_sp._MAG_01__testmultiplegenomes.RAST.CDS.410, Phyllobacterium_sp._MAG_01__testmultiplegenomes.RAST.CDS.2133, Phyllobacterium_sp._MAG_01__testmultiplegenomes.RAST.CDS.477, Phyllobacterium_sp._MAG_01__testmultiplegenomes.RAST.CDS.4027, Phyllobacterium_sp._MAG_01__testmultiplegenomes.RAST.CDS.2136, Phyllobacterium_sp._MAG_01__testmultiplegenomes.RAST.CDS.3100

Subsystem: Phenylalanine metabolism